Histidine metabolism in Bacteroides vulgatus ERR1022458
Subsystem of AGORA2 Bacteroides vulgatus ERR1022458, a genome-scale metabolic model of Bacteroides vulgatus ERR1022458, version 2.01. It holds 14 reactions and 14 genes.

1. ATP phosphoribosyltransferase, EC 2.4.2.17
   ATP + 5-Phospho-alpha-D-ribose 1-diphosphate → Diphosphate + 1-(5-Phosphoribosyl)-ATP  (cytosol)
   Genes: ERR1022458.contigs.RAST.CDS.1394
   MetaNetX MNXR68424

2. phosphoribosyl-ATP pyrophosphatase, EC 3.6.1.31
   H2O + 1-(5-Phosphoribosyl)-ATP → H+ + Diphosphate + 1-(5-Phosphoribosyl)-AMP  (cytosol)
   Genes: ERR1022458.contigs.RAST.CDS.3945 and ERR1022458.contigs.RAST.CDS.3945
   MetaNetX MNXR4426

3. phosphoribosyl-AMP cyclohydrolase, EC 3.5.4.19
   H2O + 1-(5-Phosphoribosyl)-AMP → 1-(5-Phosphoribosyl)-5-[(5-phosphoribosylamino)methylideneamino]imidazole-4-carboxamide  (cytosol)
   Genes: ERR1022458.contigs.RAST.CDS.3945 and ERR1022458.contigs.RAST.CDS.3945
   MetaNetX MNXR4424

4. 1-(5-phosphoribosyl)-5-[(5-phosphoribosylamino)methylideneamino)imidazole-4-carboxamide isomerase, EC 5.3.1.16
   1-(5-Phosphoribosyl)-5-[(5-phosphoribosylamino)methylideneamino]imidazole-4-carboxamide ⇌ 5-[(5-phospho-1-deoxyribulos-1-ylamino)methylideneamino]-1-(5-phosphoribosyl)imidazole-4-carboxamide  (cytosol)
   Genes: ERR1022458.contigs.RAST.CDS.3947
   MetaNetX MNXR4439

5. Imidazole-glycerol-3-phosphate synthase, EC 2.4.2.-
   L-glutamine + 5-[(5-phospho-1-deoxyribulos-1-ylamino)methylideneamino]-1-(5-phosphoribosyl)imidazole-4-carboxamide → 5-Amino-1-(5-Phospho-D-ribosyl)imidazole-4-carboxamide + D-erythro-1-(Imidazol-4-yl)glycerol 3-phosphate + L-glutamate + H+  (cytosol)
   Genes: ERR1022458.contigs.RAST.CDS.3948 and ERR1022458.contigs.RAST.CDS.3946
   MetaNetX MNXR31741

6. imidazoleglycerol-phosphate dehydratase, EC 4.2.1.19
   D-erythro-1-(Imidazol-4-yl)glycerol 3-phosphate → H2O + 3-(Imidazol-4-yl)-2-oxopropyl phosphate  (cytosol)
   Genes: ERR1022458.contigs.RAST.CDS.1391
   MetaNetX MNXR3090

7. Histidinol-phosphate aminotransferase (EC 2.6.1.9)
   2-Oxoglutarate + L-Histidinol phosphate ⇌ L-glutamate + 3-(Imidazol-4-yl)-2-oxopropyl phosphate  (cytosol)
   Genes: unknown gene and ERR1022458.contigs.RAST.CDS.1392
   MetaNetX MNXR31722

8. histidinol-phosphatase, EC 3.1.3.15
   H2O + L-Histidinol phosphate → L-Histidinol + phosphate  (cytosol)
   Genes: ERR1022458.contigs.RAST.CDS.4150 or ERR1022458.contigs.RAST.CDS.1391
   MetaNetX MNXR2969

9. L-histidinol:NAD+ oxidoreductase
   L-Histidinol + NAD+ ⇌ H+ + L-Histidinal + NADH  (cytosol)
   Genes: ERR1022458.contigs.RAST.CDS.1393
   MetaNetX MNXR58251

10. L-histidinal:NAD+ oxidoreductase
   H2O + L-Histidinal + NAD+ → 2 H+ + L-histidine + NADH  (cytosol)
   Genes: ERR1022458.contigs.RAST.CDS.1393
   MetaNetX MNXR59227

11. Histidase, EC 4.3.1.3
   L-histidine → Ammonium + Urocanate  (cytosol)
   Genes: ERR1022458.contigs.RAST.CDS.3842
   MetaNetX MNXR83116

12. Urocanase, EC 4.2.1.49
   H2O + Urocanate → 4-Imidazolone-5-propanoate  (cytosol)
   Genes: ERR1022458.contigs.RAST.CDS.3837
   KEGG R02914; MetaNetX MNXR105150

13. Imidazolonepropionase, EC 3.5.2.7
   4-Imidazolone-5-propanoate + H2O → N-Formimidoyl-L-glutamate + H+  (cytosol)
   Genes: ERR1022458.contigs.RAST.CDS.3840
   Rhea 23663; KEGG R02288; MetaNetX MNXR100896

14. iad[c] amidohydrolase, EC 3.5.1.4
   H2O + Indole-3-acetamide → indole-3-acetate + Ammonium  (cytosol)
   Genes: ERR1022458.contigs.RAST.CDS.1478 or ERR1022458.contigs.RAST.CDS.1070
   MetaNetX MNXR81679